GCF_001424045 (apachecolab/GEM-Generation-Pipeline): Fatty Acid Metabolism
Organism: an organism or community that the file does not name
49 reactions and 9 genes.
The model file names no subsystems; reactions are grouped by the subsystem or pathway that their identifiers have in BiGG, VMH, KEGG or MetaCyc, so a group may be only a fragment of its pathway.

1. 2 4 dienoyl CoA reductase (24DECOAR)
   2 trans 4 cis decadienoyl CoA + H+ + NADPH => Trans-Dec-2-enoyl-CoA + NADP+  (cytosol)
   Genes: WP_062595596.1

2. Linoleoyl-CoA hydrolase (18:2(9Z,12Z)) (FACOAE1829Z12Z), EC 3.1.2.2
   H2O + Linoleic coenzyme A => CoA + H+ + Linoleic acid (all cis C18:2) n-6  (cytosol)
   Genes: WP_062596294.1

3. Fatty acid  CoA ligase  tetradecenoate (FACOAL141), EC 6.2.1.3
   ATP + CoA + Tetradecenoate (n-C14:1) => AMP + Diphosphate + Tetradecenoyl-CoA (n-C14:1CoA)  (cytosol)
   Genes: WP_062595208.1

4. Fatty acid  CoA ligase  hexanoate (FACOAL60i)
   ATP + CoA + Hexanoate (n-C6:0) => AMP + Hexanoyl-CoA (n-C6:0CoA) + Diphosphate  (cytosol)
   Genes: WP_062595208.1

5. Fatty acid  CoA ligase  heptanoate transport via vectoral Co A coupling (FACOAL70t2pp)
   ATP [cytosol] + CoA [cytosol] + H+ [periplasm] + Heptanoate [periplasm] => AMP [cytosol] + H+ [cytosol] + Heptanoyl-COA [cytosol] + Diphosphate [cytosol]
   Genes: WP_062595208.1 or WP_062595654.1

6. Acyl CoA dehydrogenase  heptanoyl CoA (ACOAD10f)
   FAD + Heptanoyl-COA + 2 H+ <=> FADH2 + Hep 2 enoyl CoA  (cytosol)

7. Fatty acid CoA thioesterase  heptanoate (FACOAE70)
   H2O + Heptanoyl-COA => CoA + H+ + Heptanoate  (cytosol)
   Genes: WP_062596294.1

8. Acyl-CoA synthetase (7:0) (FACOAL_70_c)
   ATP + CoA + Heptanoate => AMP + Heptanoyl-COA + Diphosphate  (cytosol)
   Genes: WP_062595208.1

9. Fatty acid  CoA ligase  nonanoic acid transport via vectoral Co A coupling (FACOAL90t2pp)
   ATP [cytosol] + CoA [cytosol] + H+ [periplasm] + Nonanoate [periplasm] => AMP [cytosol] + H+ [cytosol] + Nonanoyl CoA [cytosol] + Diphosphate [cytosol]
   Genes: WP_062595208.1 or WP_062595654.1

10. Acyl CoA dehydrogenase  nonanoyl CoA (ACOAD11f)
   FAD + Nonanoyl CoA <=> FADH2 + Nona 2 enoyl CoA + 2 H+  (cytosol)

11. Fatty acid CoA thioesterase  nonanoate (FACOAE90)
   H2O + Nonanoyl CoA => CoA + H+ + Nonanoate  (cytosol)
   Genes: WP_062596294.1

12. Fatty acid  CoA ligase  nonanoic acid (FACOAL90i)
   ATP + CoA + Nonanoate => AMP + Nonanoyl CoA + Diphosphate  (cytosol)
   Genes: WP_062595208.1

13. Fatty acid  CoA ligase  Phenyl decanoate transport via vectoral Co A coupling (FACOALP100t2pp)
   ATP [cytosol] + CoA [cytosol] + H+ [periplasm] + 10 Phenyldecanoic acid [periplasm] => AMP [cytosol] + H+ [cytosol] + Phenyl Decanoyl CoA Phe C100CoA [cytosol] + Diphosphate [cytosol]
   Genes: WP_062595208.1 or WP_062595654.1

14. Acyl CoA dehydrogenase  Phenyldecanoyl CoA (ACOAD12f)
   FAD + Phenyl Decanoyl CoA Phe C100CoA + 2 H+ <=> FADH2 + Phenyl deca 2 enoyl CoA  (cytosol)
   Genes: WP_062595170.1

15. Fatty acid  CoA ligase  Phenyl pentanoate transport via vectoral Co A coupling (FACOALP50t2pp)
   ATP [cytosol] + CoA [cytosol] + H+ [periplasm] + 5 phenylvaleric acid [periplasm] => AMP [cytosol] + H+ [cytosol] + Diphosphate [cytosol] + Phenyl Pentanoyl CoA Phe C50CoA [cytosol]
   Genes: WP_062595208.1 or WP_062595654.1

16. Acyl CoA dehydrogenase  Phenylpentanoyl CoA (ACOAD17f)
   FAD + Phenyl Pentanoyl CoA Phe C50CoA + 2 H+ <=> FADH2 + Phenyl pent 2 enoyl CoA  (cytosol)
   Genes: WP_062595170.1

17. Fatty acid  CoA ligase  Phenyl hexanoate transport via vectoral Co A coupling (FACOALP60t2pp)
   ATP [cytosol] + CoA [cytosol] + H+ [periplasm] + 6 Phenylhexanoic acid [periplasm] => AMP [cytosol] + H+ [cytosol] + Phenyl Hexanoyl CoA Phe C160CoA [cytosol] + Diphosphate [cytosol]
   Genes: WP_062595208.1 or WP_062595654.1

18. Acyl CoA dehydrogenase  Phenylhexanoyl CoA (ACOAD16f)
   FAD + Phenyl Hexanoyl CoA Phe C160CoA + 2 H+ <=> FADH2 + Phenyl hexa 2 enoyl CoA  (cytosol)
   Genes: WP_062595170.1

19. Fatty acid  CoA ligase  Phenyl heptanoate transport via vectoral Co A coupling (FACOALP70t2pp)
   ATP [cytosol] + CoA [cytosol] + H+ [periplasm] + 7 Phenylheptanoic acid [periplasm] => AMP [cytosol] + H+ [cytosol] + Phenyl Heptanoyl CoA Phe C70CoA [cytosol] + Diphosphate [cytosol]
   Genes: WP_062595208.1 or WP_062595654.1

20. Acyl CoA dehydrogenase  Phenylheptanoyl CoA (ACOAD15f)
   FAD + Phenyl Heptanoyl CoA Phe C70CoA + 2 H+ <=> FADH2 + Phenyl hepta 2 enoyl CoA  (cytosol)
   Genes: WP_062595170.1

21. Fatty acid  CoA ligase  Phenyl octanoate transport via vectoral Co A coupling (FACOALP80t2pp)
   ATP [cytosol] + CoA [cytosol] + H+ [periplasm] + 8 Phenyloctanoic acid [periplasm] => AMP [cytosol] + H+ [cytosol] + Phenyl Octanoyl CoA Phe C80CoA [cytosol] + Diphosphate [cytosol]
   Genes: WP_062595208.1 or WP_062595654.1

22. Acyl CoA dehydrogenase  Phenyloctanoyl CoA (ACOAD14f)
   FAD + Phenyl Octanoyl CoA Phe C80CoA + 2 H+ <=> FADH2 + Phenyl octa 2 enoyl CoA  (cytosol)
   Genes: WP_062595170.1

23. Fatty acid  CoA ligase  Phenyl nonanoate transport via vectoral Co A coupling (FACOALP90t2pp)
   ATP [cytosol] + CoA [cytosol] + H+ [periplasm] + 9 Phenylnonanoic acid [periplasm] => AMP [cytosol] + H+ [cytosol] + Phenyl nonanoyl CoA Phe C90CoA [cytosol] + Diphosphate [cytosol]
   Genes: WP_062595208.1 or WP_062595654.1

24. Acyl CoA dehydrogenase  Phenylnonanoyl CoA (ACOAD13f)
   FAD + Phenyl nonanoyl CoA Phe C90CoA + 2 H+ <=> FADH2 + Phenyl nona 2 enoyl CoA  (cytosol)
   Genes: WP_062595170.1

25. Fatty acid  CoA ligase  6 acetylthiohexanoate transport via vectoral Co A coupling (FACOALT60t2pp)
   6 acetylthiohexanoic acid [periplasm] + ATP [cytosol] + CoA [cytosol] + H+ [periplasm] => 6 Acetylthiohexanoyl CoA [cytosol] + AMP [cytosol] + H+ [cytosol] + Diphosphate [cytosol]
   Genes: WP_062595208.1 or WP_062595654.1

26. Acyl CoA dehydrogenase  6 acetylthiohexanoyl CoA (ACOAD20f)
   6 Acetylthiohexanoyl CoA + FAD + 2 H+ <=> 6 acetylthiohex 2 enoyl CoA + FADH2  (cytosol)

27. Palmitoyl Coenzyme A Hydrolase (HMR_0260)
   H2O + Vaccenyl coenzyme A => CoA + H+ + Vaccenic acid  (cytosol)
   Genes: WP_062596294.1

28. Acetyl CoA C acyltransferase  3 oxophenylhexanoyl CoA (KAT16)
   3 Oxophenylhexanoyl CoA + CoA => Acetyl-CoA + 4 Phenyl butyryl CoA Phe C4CoA  (cytosol)

29. Fatty acid synthase  n C80   lumped reaction (FAS80_L), EC 2.3.1.85
   Acetyl-CoA + 8 H+ + 3 Malonyl CoA + 6 NADPH => 3 CO2 + 4 CoA + 2 H2O + 6 NADP+ + Octanoate (n-C8:0)  (cytosol)
   Genes: WP_062591874.1

30. Fatty acid synthase  n C100 (FAS100), EC 2.3.1.85
   3 H+ + Malonyl CoA + 2 NADPH + Octanoate (n-C8:0) => CO2 + CoA + Decanoate (n-C10:0) + H2O + 2 NADP+  (cytosol)
   Genes: WP_062591874.1

31. Fatty acid synthase  n C120 (FAS120), EC 2.3.1.85
   Decanoate (n-C10:0) + 3 H+ + Malonyl CoA + 2 NADPH => CO2 + CoA + Dodecanoate (n-C12:0) + H2O + 2 NADP+  (cytosol)
   Genes: WP_062591874.1

32. Fatty acid synthase  n C140 (FAS140), EC 2.3.1.85
   Dodecanoate (n-C12:0) + 3 H+ + Malonyl CoA + 2 NADPH => CO2 + CoA + H2O + 2 NADP+ + Tetradecanoate (n-C14:0)  (cytosol)
   Genes: WP_062591874.1

33. Fatty acid oxidation (tetradecanoate) (FAO1)
   ATP + 7 CoA + 6 FAD + 6 H2O + 6 NAD+ + Tetradecanoate (n-C14:0) => 7 Acetyl-CoA + AMP + 6 FADH2 + 6 H+ + 6 NADH + Diphosphate  (cytosol)
   Genes: WP_062595171.1 and WP_062595172.1

34. Fatty acid synthase  n C160 (FAS160), EC 2.3.1.85
   3 H+ + Malonyl CoA + 2 NADPH + Tetradecanoate (n-C14:0) => CO2 + CoA + H2O + Hexadecanoate (n-C16:0) + 2 NADP+  (cytosol)
   Genes: WP_062591874.1

35. Fatty acid oxidation (n-C16:0) (FAO2)
   ATP + 8 CoA + 7 FAD + 7 H2O + Hexadecanoate (n-C16:0) + 7 NAD+ => 8 Acetyl-CoA + AMP + 7 FADH2 + 7 H+ + 7 NADH + Diphosphate  (cytosol)
   Genes: WP_062595171.1 and WP_062595172.1

36. Fatty acid synthase  n C180 (FAS180), EC 2.3.1.85
   3 H+ + Hexadecanoate (n-C16:0) + Malonyl CoA + 2 NADPH => CO2 + CoA + H2O + 2 NADP+ + Octadecanoate (n-C18:0)  (cytosol)
   Genes: WP_062591874.1

37. Fatty acid oxidation (octadecanoate) (FAO3)
   ATP + 9 CoA + 8 FAD + 8 H2O + 8 NAD+ + Octadecanoate (n-C18:0) => 9 Acetyl-CoA + AMP + 8 FADH2 + 8 H+ + 8 NADH + Diphosphate  (cytosol)
   Genes: WP_062595171.1 and WP_062595172.1

38. Fatty acid synthase  n C181 (FAS181)
   4 H+ + Hexadecanoate (n-C16:0) + Malonyl CoA + 3 NADPH + O2 => CO2 + CoA + 3 H2O + 3 NADP+ + Octadecenoate (n-C18:1)  (cytosol)
   Genes: WP_062591874.1

39. FAO10
   ATP + 9 CoA + 7 FAD + 8 H2O + 8 NAD+ + Octadecenoate (n-C18:1) => 9 Acetyl-CoA + AMP + 7 FADH2 + 8 H+ + 8 NADH + Diphosphate  (cytosol)
   Genes: WP_062595171.1 and WP_062595172.1

40. Fatty acid synthase  n C161 (FAS161)
   4 H+ + Malonyl CoA + 3 NADPH + O2 + Tetradecanoate (n-C14:0) => CO2 + CoA + 3 H2O + Hexadecenoate (n-C16:1) + 3 NADP+  (cytosol)
   Genes: WP_062591874.1

41. FAO11
   ATP + 8 CoA + 6 FAD + 7 H2O + Hexadecenoate (n-C16:1) + 7 NAD+ => 8 Acetyl-CoA + AMP + 6 FADH2 + 7 H+ + 7 NADH + Diphosphate  (cytosol)
   Genes: WP_062595171.1 and WP_062595172.1

42. Long-Chain-Fatty-Acid Coenzyme A Ligase (HMR_0188)
   ATP + CoA + Dodecanoate (n-C12:0) => AMP + Dodecanoyl-CoA (n-C12:0CoA) + Diphosphate  (cytosol)
   Genes: WP_062595208.1

43. Acyl CoA dehydrogenase  Phenylbutyryl CoA (ACOAD18f)
   FAD + 4 Phenyl butyryl CoA Phe C4CoA + 2 H+ <=> FADH2 + 4 Phenyl but 2 enoyl CoA  (cytosol)
   Genes: WP_062595170.1

44. Acetyl CoA C acyltransferase  3 oxophenylpentaoyl CoA (KAT17)
   3 Oxophenylpentanoyl CoA + CoA => Acetyl-CoA + 3 Phenyl propionyl CoA Phe C30 CoA  (cytosol)

45. Acyl CoA dehydrogenase  Phenylpropionyl CoA (ACOAD19f)
   FAD + 3 Phenyl propionyl CoA Phe C30 CoA + 2 H+ <=> Cinnamoyl CoA + FADH2  (cytosol)
   Genes: WP_062595170.1

46. Cinnamoyl CoA Hydrolase (CINNMCOAH)
   Cinnamoyl CoA + H2O => Trans-Cinnamate + CoA + H+  (cytosol)

47. Malonyl-CoA Decarboxylase cytoplasmic (MCD), EC 4.1.1.9
   H+ + Malonyl CoA => Acetyl-CoA + CO2  (cytosol)
   Genes: WP_062596783.1

48. Fatty acid CoA thioesterase  pentanoate (FACOAE50)
   H2O + Pentanoyl-CoA => CoA + H+ + Pentanoate  (cytosol)
   Genes: WP_062596294.1

49. Fatty acid  CoA ligase  pentanoate (FACOAL50i)
   ATP + CoA + Pentanoate => AMP + Diphosphate + Pentanoyl-CoA  (cytosol)
   Genes: WP_062595208.1

Genes: WP_062595596.1, WP_062595170.1, WP_062596294.1, WP_062595208.1, WP_062595654.1, WP_062595171.1, WP_062595172.1, WP_062591874.1, WP_062596783.1